One subsystem of Path2Models BMID000000142264, a genome-scale metabolic model of Helicobacter pylori 2018: 2 reactions and 2 genes.
The model assigns no subsystems; reactions are grouped by the KEGG pathway of their KEGG reaction, so a group may be only a fragment of its pathway. Arrows are two-way because the pipeline did not curate directions.

- H(+) + beta-D-glucose 6-phosphate(2-) + ADP <-> ATP + D-glucopyranose in the intracellular. ATP:D-glucose 6-phosphotransferase (EC 2.7.1.1, 2.7.1.2), encoded by hp2018_1058.
- beta-D-glucose 6-phosphate(2-) <-> alpha-D-glucose 1-phosphate(2-) in the intracellular. alpha-D-Glucose 1-phosphate 1,6-phosphomutase (EC 5.4.2.2, 5.4.2.5), encoded by hp2018_1238.

Genes: hp2018_1058, hp2018_1238

Subsystem: Streptomycin biosynthesis